De Novo Triacylglycerol Biosynthesis TG(a-25:0/16:0/i-17:0) (SMP0110760, PW111803)

Organism: Bos taurus
Category: Metabolic
Propagated by homology from PW039806

Summary
A triglyceride (TG, triacylglycerol, TAG, or triacylglyceride) is an ester derived from glycerol and three fatty acids. Triglycerides are the main constituents of body fat in humans and other animals, as well as vegetable fat. They are also present in the blood to enable the bidirectional transference of adipose fat and blood glucose from the liver, and are a major component of human skin oils (Wikipedia). De novo biosynthesis of triglycerides is also known as the phosphatidic acid pathway, and it is mainly associated with the liver and adipose tissue. All membrane-localized enzymes are coloured dark green in the image. First, dihydroxyacetone phosphate (or glycerone phosphate) from glycolysis is used by the cytosolic enzyme glycerol-3-phosphate dehydrogenase [NAD(+)] to synthesize sn-glycerol 3-phosphate. Second, the mitochondrial outer membrane enzyme glycerol-3-phosphate acyltransferase esterifies an acyl-group to the sn-1 position of sn-glycerol 3-phosphate to form 1-acyl-sn-glycerol 3-phosphate (lysophosphatidic acid or LPA). The next three steps are localized to the endoplasmic reticulum membrane. The enzyme 1-acyl-sn-glycerol-3-phosphate acyltransferase converts LPA into phosphatidic acid (1,2-diacyl-sn-glycerol 3-phosphate) by esterifying an acyl-group to the sn-2 position of the glycerol backbone. Next, magnesium-dependent phosphatidate phosphatase catalyzes the conversion of phosphatidic acid into diacylglycerol. Last, the enzyme diacylglycerol O-acyltransferase synthesizes triacylglycerol from diacylglycerol and a fatty acyl-CoA.

Proteins
Glycerol-3-phosphate dehydrogenase [NAD(+)], cytoplasmic (GPD1, Q5EA88); Dihydroxyacetone phosphate acyltransferase (GNPAT, A4IF87); Lipin 1 (LPIN1, E1BPE8); Diacylglycerol O-acyltransferase 1 (DGAT1, Q8MK44); 1-acyl-sn-glycerol-3-phosphate acyltransferase alpha (AGPAT1, Q95JH2)

Metabolites
Anteisopentacosanoyl-CoA; Coenzyme A; DG(a-25:0/16:0/0:0); Dihydroxyacetone phosphate; Glycerol 3-phosphate; Hydrogen Ion; Isoheptadecanoyl-CoA; LPA(a-25:0/0:0); NAD; NADH; PA(a-25:0/16:0); Palmityl-CoA; Phosphate; TG(a-25:0/16:0/i-17:0); Water

Steps
1. NADH + Dihydroxyacetone phosphate + Hydrogen Ion => NAD + Glycerol 3-phosphate; enzyme: Glycerol-3-phosphate dehydrogenase [NAD(+)], cytoplasmic (GPD1)
2. Anteisopentacosanoyl-CoA + Glycerol 3-phosphate => Coenzyme A + LPA(a-25:0/0:0); enzyme: Dihydroxyacetone phosphate acyltransferase (GNPAT)
3. Transport: LPA(a-25:0/0:0) [Mitochondrial Outer Membrane] => LPA(a-25:0/0:0) [Endoplasmic Reticulum Membrane]
4. LPA(a-25:0/0:0) + Palmityl-CoA => Coenzyme A + PA(a-25:0/16:0); enzyme: 1-acyl-sn-glycerol-3-phosphate acyltransferase alpha (AGPAT1)
5. PA(a-25:0/16:0) + Water => DG(a-25:0/16:0/0:0) + Phosphate; enzyme: Lipin 1 (LPIN1)
6. DG(a-25:0/16:0/0:0) + Isoheptadecanoyl-CoA => Coenzyme A + TG(a-25:0/16:0/i-17:0); enzyme: Diacylglycerol O-acyltransferase 1 (DGAT1)

Linked pathways
Glycolysis via Dihydroxyacetone phosphate

References
PMID 8944226